filtered-Reactions.tbl (DriesClose/Validation-PaRMMoSaHN): adenosine deoxyribonucleotides de novo biosynthesis II
Organism: an organism or community that the file does not name
9 reactions and 3 genes.

1. Anaerobic Adenosine desoxribonucleotide-triphosphate reductase (rxn90013_c0), EC 1.1.98.6
   H+ + ATP + Formate => H2O + CO2 + dATP  (cytosol)
   Genes: KDHFCO_01480

2. Anaerobic Cytosine desoxribonucleotide-triphosphate reductase (rxn90014_c0), EC 1.1.98.6
   H+ + Formate + CTP => H2O + CO2 + dCTP  (cytosol)
   Genes: KDHFCO_01480

3. Anaerobic Guanine desoxribonucleotide-triphosphate reductase (rxn90015_c0), EC 1.1.98.6
   H+ + Formate + GTP => H2O + CO2 + dGTP  (cytosol)
   Genes: KDHFCO_01480

4. Anaerobic Uridine desoxribonucleotide-triphosphate reductase (rxn90016_c0), EC 1.1.98.6
   H+ + UTP + Formate => H2O + CO2 + dUTP  (cytosol)
   Genes: KDHFCO_01480

5. 2'-Deoxyadenosine 5'-diphosphate:oxidized-thioredoxin 2'-oxidoreductase (rxn05231_c0), EC 1.17.4.1
   ADP + trdrd => H2O + dADP + trdox  (cytosol)
   Genes: KDHFCO_08005 and KDHFCO_08010
   KEGG R02017; MetaNetX MNXR104060

6. 2'-Deoxyribonucleoside diphosphate:oxidized-thioredoxin 2'-oxidoreductase (rxn06641_c0), EC 1.17.4.1
   H2O + trdox + 2'-Deoxyribonucleoside diphosphate <=> trdrd + Ribonucleoside diphosphate  (cytosol)
   Genes: KDHFCO_08005 and KDHFCO_08010
   KEGG R04294; MetaNetX MNXR108790

7. 2'-Deoxyguanosine 5'-diphosphate:oxidized-thioredoxin 2'-oxidoreductase (rxn05233_c0), EC 1.17.4.1
   GDP + trdrd => H2O + dGDP + trdox  (cytosol)
   Genes: KDHFCO_08005 and KDHFCO_08010
   KEGG R02019; MetaNetX MNXR104062

8. 2'-Deoxyuridine 5'-diphosphate:oxidized-thioredoxin 2'-oxidoreductase (rxn06075_c0), EC 1.17.4.1
   UDP + trdrd => H2O + dUDP + trdox  (cytosol)
   Genes: KDHFCO_08005 and KDHFCO_08010
   KEGG R02018; MetaNetX MNXR104066

9. 2'-Deoxycytidine diphosphate:oxidized-thioredoxin 2'-oxidoreductase (rxn06076_c0), EC 1.17.4.1
   CDP + trdrd => H2O + dCDP + trdox  (cytosol)
   Genes: KDHFCO_08005 and KDHFCO_08010
   KEGG R02024; MetaNetX MNXR104064

Genes: KDHFCO_08005, KDHFCO_08010, KDHFCO_01480